Gut microbiome atlas model msp_0013: Glycerolipid metabolism
Organism: Ruminococcus bicirculans (metagenomic species pangenome msp_0013)
16 reactions.
The model file names no subsystems; reactions are grouped by the subsystem or pathway that their identifiers have in BiGG, VMH, KEGG or MetaCyc, so a group may be only a fragment of its pathway.

reaction | equation | compartment | EC | gene rule | PMID
rxn00762: Glycerol:NAD+ oxidoreductase | NADH + H+ + Glycerone => NAD + Glycerol | cytosol | 1.1.1.6 | - | -
rxn00615: ATP:glycerol 3-phosphotransferase | ATP + Glycerol => ADP + Glycerol-3-phosphate | cytosol | 2.7.1.30 | - | -
rxn05901: acyl-CoA:sn-glycerol-3-phosphate 1-O-acyltransferase | Glycerol-3-phosphate + Acyl-CoA => CoA + 1-Acyl-sn-glycerol 3-phosphate | cytosol | 2.3.1.15 | - | -
rxn06140: 1-acylglycerol-3-phosphate O-acyltransferase | 1-Acyl-sn-glycerol 3-phosphate + Acyl-CoA => CoA + 1,2-diacyl-sn-glycerol 3-phosphate | cytosol | 2.3.1.51 | - | -
rxn00763: Glycerol:NAD+ oxidoreductase | NADH + H+ + D-Glyceraldehyde => NAD + Glycerol | cytosol | 1.1.1.1, 1.1.1.2, 1.1.1.21, 1.1.1.72 | - | -
rxn00764: Glycerol:NADP+ 2-oxidoreductase | NADPH + H+ + Glycerone => NADP + Glycerol | cytosol | 1.1.1.156 | - | -
rxn00765: Glycerol:NADP+ oxidoreductase | NADPH + H+ + D-Glyceraldehyde => NADP + Glycerol | cytosol | 1.1.1.1, 1.1.1.2, 1.1.1.21, 1.1.1.72 | - | -
rxn01286: D-Glyceraldehyde:NAD+ oxidoreductase | H2O + NAD + D-Glyceraldehyde => NADH + 2 H+ + Glycerate | cytosol | 1.2.1.3 | - | -
rxn02235: propane-1,3-diol:NAD+ 1-oxidoreductase | NADH + H+ + 3-Hydroxypropanal => NAD + 1,3-Propanediol | cytosol | 1.1.1.202 | - | -
rxn06850: Phosphatidylglycerol:membrane-derived-oligosaccharide-D-glucose | Phosphatidylglycerol + Diglucosyl-diacylglycerol <=> 1,2-Diacyl-sn-glycerol + Glycerophosphoglycoglycerolipid | cytosol | 2.7.8.20 | - | -
rxn06139: ATP:1,2-diacylglycerol 3-phosphotransferase | ATP + 1,2-Diacyl-sn-glycerol => ADP + 1,2-diacyl-sn-glycerol 3-phosphate | cytosol | 2.7.1.107 | - | -
rxn06217: 1,2-Diacyl-sn-glycerol acylhydrolase | H2O + 1,2-Diacyl-sn-glycerol => Carboxylic acid + H+ + Glyceride | cytosol | 3.1.1.3, 3.1.1.79 | - | -
rxn00983: Glycerol-ester acylhydrolase | H2O + Glyceride => Carboxylic acid + H+ + Glycerol | cytosol | 3.1.1.23, 3.1.1.79 | - | -
rxn06219: UDPglucose:1,2-diacylglycerol 3-D-glucosyltransferase | UDP-glucose + 1,2-Diacyl-sn-glycerol <=> UDP + Glcbeta1->3acyl2Gro | cytosol | 2.4.1.157 | - | -
rxn07172: UDP-sulfoquinovose:diacylglycerol alpha-D-sulfoquinovosyltransferase | UDP-6-sulfoquinovose + 1,2-Diacyl-sn-glycerol <=> UDP + SQDG | cytosol | 2.4.1.- | - | -
rxn11609: Digalactosyl-diacylglycerol galactohydrolase | H2O + DGDG => Galactose + MGDG | cytosol | 3.2.1.22 | - | -